Reactions with no subsystem in Escherichia coli str. K-12 substr. MG1655
Subsystem of E. coli pyk5h (JBEI/jqmm), a genome-scale metabolic model of Escherichia coli str. K-12 substr. MG1655. It holds 2 reactions and 1 gene.

reaction | equation | compartment | EC | gene rule | PMID
L-Lactate dehydrogenase (ubiquinone) | L Lactate + Ubiquinone 8 → Pyruvate + Ubiquinol 8 | cytosol | 1.1.2.3 | lldD | -
L-Lactate dehydrogenase (menaquinone) | L Lactate + Menaquinone 8 → Menaquinol 8 + Pyruvate | cytosol | 1.1.2.3 | lldD | -